Cardiolipin Biosynthesis CL(14:0/14:0/i-15:0/19:0) (SMP0199221)

Organism: Homo sapiens
Category: Metabolite Pathway / Metabolic

Description:
Cardiolipin (CL) is an important component of the inner mitochondrial membrane where it constitutes about 20% of the total lipid composition. It is essential for the optimal function of numerous enzymes that are involved in mitochondrial energy metabolism (Wikipedia). Cardiolipin biosynthesis occurs mainly in the mitochondria, but there also exists an alternative synthesis route for CDP-diacylglycerol that takes place in the endoplasmic reticulum. This second route may supplement this pathway. All membrane-localized enzymes are coloured dark green in the image. First, dihydroxyacetone phosphate (or glycerone phosphate) from glycolysis is used by the cytosolic enzyme glycerol-3-phosphate dehydrogenase [NAD(+)] to synthesize sn-glycerol 3-phosphate. Second, the mitochondrial outer membrane enzyme glycerol-3-phosphate acyltransferase esterifies an acyl-group to the sn-1 position of sn-glycerol 3-phosphate to form 1-acyl-sn-glycerol 3-phosphate (lysophosphatidic acid or LPA). Third, the enzyme 1-acyl-sn-glycerol-3-phosphate acyltransferase converts LPA into phosphatidic acid (PA or 1,2-diacyl-sn-glycerol 3-phosphate) by esterifying an acyl-group to the sn-2 position of the glycerol backbone. PA is then transferred to the inner mitochondrial membrane to continue cardiolipin synthesis. Fourth, magnesium-dependent phosphatidate cytidylyltransferase catalyzes the conversion of PA into CDP-diacylglycerol. Fifth, CDP-diacylglycerol--glycerol-3-phosphate 3-phosphatidyltransferase synthesizes phosphatidylglycerophosphate (PGP). Sixth, phosphatidylglycerophosphatase and protein-tyrosine phosphatase dephosphorylates PGP to form phosphatidylglycerol (PG). Last, cardiolipin synthase catalyzes the synthesis of cardiolipin by transferring a phosphatidyl group from a second CDP-diacylglycerol to PG. It requires a divalent metal cation cofactor.

Reactions among these elements:
1. Dihydroxyacetone phosphate + NADH => Glycerol 3-phosphate + NAD; catalysed by Glycerol-3-phosphate dehydrogenase [NAD(+)], cytoplasmic (GPD1)
2. CDP-DG(14:0/14:0) + Glycerol 3-phosphate => PGP(14:0/14:0) + Cytidine monophosphate; catalysed by CDP-diacylglycerol--glycerol-3-phosphate 3-phosphatidyltransferase, mitochondrial
3. Tetradecanoyl-CoA  + Glycerol 3-phosphate => Coenzyme A + LysoPA(14:0/0:0); catalysed by Glycerol-3-phosphate acyltransferase (GPAM), glycerol-3-phosphate acyltransferase
4. LysoPA(14:0/0:0) + Tetradecanoyl-CoA  => Coenzyme A + PA(14:0/14:0); catalysed by 1-Acyl-sn-glycerol-3-phosphate acyltransferase epsilon

Proteins:
Glycerol-3-phosphate dehydrogenase [NAD(+)], cytoplasmic (GPD1, P21695); 1-Acyl-sn-glycerol-3-phosphate acyltransferase epsilon (AGPAT5, Q9NUQ2); Phosphatidate cytidylyltransferase 2 (CDS2, O95674); CDP-diacylglycerol--glycerol-3-phosphate 3-phosphatidyltransferase, mitochondrial (PGS1, Q32NB8); Phosphatidylglycerophosphatase and protein-tyrosine phosphatase 1 (PTPMT1, Q8WUK0); Cardiolipin synthase (CRLS1, Q9UJA2); Glycerol-3-phosphate acyltransferase

Genes in the diagram:
GPAM

Metabolites:
CDP-DG(14:0/14:0); Coenzyme A; Cytidine monophosphate; Cytidine triphosphate; Dihydroxyacetone phosphate; Glycerol 3-phosphate; Hydrogen Ion; LysoPA(14:0/0:0); NAD; NADH; PA(14:0/14:0); PG(16:0/16:0); PGP(14:0/14:0); Phosphate; Pyrophosphate; Tetradecanoyl-CoA ; Water

References:
PMID 16678169, PMID 21173190, PMID 22409430, PMID 18238778, PMID 16460752, PMID 24549054, PMID 7772607, PMID 14702039, PMID 17974005